1232659.5 (emmamglass/PATHGENN): Pyruvate metabolism
Organism: Haemophilus influenzae 2019
8 reactions and 12 genes.
The model file names no subsystems; reactions are grouped by the subsystem or pathway that their identifiers have in BiGG, VMH, KEGG or MetaCyc, so a group may be only a fragment of its pathway.
The model names genes by KEGG entries, such as hip:CGSHiEE_03345. These are probably homologs, not this organism's own genes.

1. L-Lactate Dehydrogenase (Ferricytochrome), EC 1.1.2.3
   L-Lactate + 2 Cytochrome c3+ <=> Pyruvate + 2 H+ + 2 Cytochrome c2+  (cytosol)
   Genes: hip:CGSHiEE_03345

2. Pyruvate Formate Lyase, EC 2.3.1.54
   Pyruvate + CoA <=> Acetyl-CoA + Formate  (cytosol)
   Genes: hin:HI0180 or bhud:A6A11_07110

3. NTP:pyruvate O2-phosphotransferase, EC 2.7.1.40
   NTP + Pyruvate <=> NDP + Phosphoenolpyruvate + H+  (cytosol)
   Genes: hih:NF38_07660

4. Phosphoenolpyruvate Carboxylase, EC 4.1.1.31
   H2O + CO2 + Phosphoenolpyruvate <=> Phosphate + Oxaloacetate + H+  (cytosol)
   Genes: hih:NF38_08000

5. Malate Dehydrogenase (Oxaloacetate Decarboxylating) (Nadp+), EC 1.1.1.40
   NADP + L-Malate <=> NADPH + CO2 + Pyruvate  (cytosol)
   Genes: hit:NTHI1920

6. D-Lactate Dehydrogenase, EC 1.1.1.28
   NAD + D-Lactate <=> NADH + Pyruvate + H+  (cytosol)
   Genes: hif:HIBPF_00830 or hiu:HIB_18280

7. Glyoxalase Ii, EC 3.1.2.6
   (R)-S-Lactoylglutathione + H2O <=> D-Lactate + GSH + H+  (cytosol)
   Genes: hip:CGSHiEE_03735 or hix:NTHI723_00296 or msq:BKP64_05115

8. (R)-S-Lactoylglutathione methylglyoxal-lyase (isomerizing), EC 4.4.1.5
   (R)-S-Lactoylglutathione <=> 2-Oxopropanal + GSH  (cytosol)
   Genes: hin:HI0323